Ubiquinone and other terpenoid-quinone biosynthesis in Limnohabitans sp. 2KL-3
Subsystem of 1100700.0 (lanl/friendlyNets), a genome-scale metabolic model of Limnohabitans sp. 2KL-3. It holds 13 reactions and 11 genes.
The model file names no subsystems; reactions are grouped by the subsystem or pathway that their identifiers have in BiGG, VMH, KEGG or MetaCyc, so a group may be only a fragment of its pathway.

reaction | equation | compartment | EC | gene rule | PMID
rxn00527_c0: L-Tyrosine:2-oxoglutarate aminotransferase | 2-Oxoglutarate + L-Tyrosine ⇌ L-Glutamate + p-hydroxyphenylpyruvate | cytosol | 2.6.1.1, 2.6.1.5, 2.6.1.57 | WP_089955859.1 or WP_089953851.1 or WP_089953851.1 or WP_089960517.1 or WP_089953851.1 or WP_089962670.1 or WP_089958427.1 or WP_089953851.1 | -
rxn01827_c0: 4-Hydroxyphenylpyruvate:oxygen oxidoreductase (hydroxylating,decarboxylating) | O2 + p-hydroxyphenylpyruvate → Homogentisate + CO2 | cytosol | 1.13.11.27 | WP_089959506.1 or WP_089956889.1 or WP_089956892.1 | -
rxn04139_c0: 2-Octaprenyl-3-methyl-6-methoxy-1,4-benzoquinone ,NADPH2:oxygen oxidoreductase | 2-Octaprenyl-3-methyl-6-methoxy-1,4-benzoquinone + NADPH + O2 + H+ → H2O + NADP + 2-Octaprenyl-3-methyl-5-hydroxy-6-methoxy-1,4-benzoquinone | cytosol | 1.14.13.- | WP_089959162.1 | -
rxn11946_c0: 3-demethylubiquinone-9 3-o-methyltransferase | 2-Octaprenyl-3-methyl-5-hydroxy-6-methoxy-1,4-benzoquinone + S-Adenosyl-L-methionine ⇌ S-Adenosyl-homocysteine + H+ + Ubiquinone-8 | cytosol | 2.1.1.64 | WP_089954540.1 or WP_089954540.1 | -
rxn03395_c0: S-adenosyl-L-methionine:3-(all-trans-octaprenyl)benzene-1,2-diol 2-O-methyltransferase | 2-Octaprenyl-6-hydroxyphenol + S-Adenosyl-L-methionine ⇌ 2-Octaprenyl-6-methoxyphenol + S-Adenosyl-homocysteine + H+ | cytosol | 2.1.1.222 | WP_089954540.1 or WP_089954540.1 | -
rxn00966_c0: chorismate pyruvate-lyase (4-hydroxybenzoate-forming) | Chorismate → Pyruvate + 4-Hydroxybenzoate | cytosol | 4.1.3.40 | - | -
rxn05034_c0: solanesyl-diphosphate:4-hydroxybenzoate nonaprenyltransferase | Solanesyl diphosphate + 4-Hydroxybenzoate → Nonaprenyl-4-hydroxybenzoate + PPi + H+ | cytosol | 2.5.1.39 | WP_089951937.1 | -
rxn03893_c0: all-trans-octaprenyl-diphosphate:4-hydroxybenzoate 3-octaprenyltransferase | Farnesylfarnesylgeraniol + 4-Hydroxybenzoate → 3-Octaprenyl-4-hydroxybenzoate + PPi + H+ | cytosol | 2.5.1.-, 2.5.1.39 | WP_089951937.1 | -
rxn01258_c0: Chorismate hydroxymutase | Chorismate → Isochorismate | cytosol | 5.4.4.2, 5.4.99.6 | - | -
rxn11702_c0: 2-succinyl-5-enolpyruvyl-6-hydroxy-3-cyclohexene-1-carboxylate synthase | 2-Oxoglutarate + H+ + Isochorismate → CO2 + 2-Succinyl-5-enolpyruvyl-6-hydroxy-3-cyclohexene-1-carboxylate | cytosol | 2.2.1.9 | - | -
rxn11703_c0: 2-succinyl-6-hydroxy-2,4-cyclohexadiene-1-carboxylate synthase | 2-Succinyl-5-enolpyruvyl-6-hydroxy-3-cyclohexene-1-carboxylate → SHCHC + Pyruvate | cytosol | 4.2.99.20 | - | -
rxn02832_c0: (1R,6R)-6-hydroxy-2-succinylcyclohexa-2,4-diene-1-carboxylate hydrolyase (2-succinylbenzoate-forming) | SHCHC → H2O + Succinylbenzoate | cytosol | 4.2.1.113 | - | -
rxn02831_c0: O-Succinylbenzoate:CoA ligase (AMP-forming) | Succinylbenzoate + ATP + CoA → PPi + AMP + H+ + Succinylbenzoyl-CoA | cytosol | 6.2.1.26 | - | -

Genes: WP_089954540.1, WP_089951937.1, WP_089955859.1, WP_089953851.1, WP_089960517.1, WP_089962670.1, WP_089958427.1, WP_089959162.1, WP_089959506.1, WP_089956889.1, WP_089956892.1